Citric acid cycle in Escherichia coli KTE58
Subsystem of AGORA2 Escherichia coli KTE58, a genome-scale metabolic model of Escherichia coli KTE58, version 2.01. It holds 24 reactions and 47 genes.

reaction | equation | compartment | EC | gene rule | PMID
aconitase (half-reaction A, Citrate hydro-lyase) | Citrate ⇌ cis-Aconitate + Water | cytosol | 4.2.1.3 | A1SO_RS20405 or (A1SO_RS14620 and A1SO_RS14620) | -
aconitase (half-reaction B, Isocitrate hydro-lyase) | cis-Aconitate + Water ⇌ Isocitrate | cytosol | 4.2.1.3 | A1SO_RS20405 or (A1SO_RS14620 and A1SO_RS14620) | -
isocitrate dehydrogenase NAD irreversible | Isocitrate + Nicotinamide adenine dinucleotide → 2-Oxoglutarate + Carbon dioxide + Nicotinamide adenine dinucleotide - reduced | cytosol | - | - | -
2-oxoglutarate dehydrogenase | 2-Oxoglutarate + proton + Thiamine diphosphate → 3-Carboxy-1-hydroxypropyl-ThPP + Carbon dioxide | cytosol | 1.2.4.2 | 1182665.3.1391_11.peg or 1182665.3.1392_12.peg or 1182665.3.197_11.peg or 1182665.3.198_12.peg or 1182665.3.199_13.peg or 1182665.3.835_13.peg | -
3-Carboxy-1-hydroxypropyl-ThPP:lipoamide | 3-Carboxy-1-hydroxypropyl-ThPP + lipoamide ⇌ S-Succinyldihydrolipoamide + Thiamine diphosphate | cytosol | 1.2.4.2 | 1182665.3.1391_11.peg or 1182665.3.1392_12.peg or 1182665.3.197_11.peg or 1182665.3.198_12.peg or 1182665.3.199_13.peg or 1182665.3.835_13.peg | -
Isocitrate Dehydrogenase (NADP) | Isocitrate + Nicotinamide adenine dinucleotide phosphate → 2-Oxoglutarate + Carbon dioxide + Nicotinamide adenine dinucleotide phosphate - reduced | cytosol | 1.1.1.42 | 1182665.3.1833_7.peg or 1182665.3.1898_7.peg | -
Isocitrate lyase | Isocitrate → glyoxylate + Succinate | cytosol | 4.1.3.1 | 1182665.3.143_41.peg | -
succinate dehydrogenase | Flavin adenine dinucleotide oxidized + Succinate → Flavin adenine dinucleotide reduced + Fumarate | cytosol | - | - | -
fumarate reductase | Fumarate + Menaquinol 8 → Menaquinone 8 + Succinate | cytosol | 1.3.99.1 | 1182665.3.397_26.peg or 1182665.3.398_24.peg or 1182665.3.399_23.peg | -
succinate dehydrogenase (irreversible) (menaquinone8) | Menaquinone 8 + Succinate → Fumarate + Menaquinol 8 | cytosol | - | 1182665.3.1387_29.peg or 1182665.3.1388_33.peg | -
fumarate reductase | 2-Demethylmenaquinol 8 + Fumarate → 2-Demethylmenaquinone 8 + Succinate | cytosol | 1.3.99.1 | 1182665.3.397_26.peg or 1182665.3.398_24.peg or 1182665.3.399_23.peg | -
succinate dehydrogenase (irreversible) | Ubiquinone-8 + Succinate → Fumarate + Ubiquinol-8 | cytosol | 1.3.5.2 | 1182665.3.1387_29.peg or 1182665.3.1388_33.peg | -
fumarate reductase | Fumarate + Ubiquinol-8 → Ubiquinone-8 + Succinate | cytosol | 1.3.99.1 | - | -
succinyl-CoA synthetase (ADP-forming) | ATP + Coenzyme A + Succinate ⇌ ADP + hydrogenphosphate + Succinyl-CoA | cytosol | 6.2.1.5 | 1182665.3.1393_21.peg or 1182665.3.1394_20.peg or 1182665.3.200_21.peg or 1182665.3.201_20.peg | -
succinyl-CoA:enzyme N6-(dihydrolipoyl)lysine S-succinyltransferase, irreversible | dihydrolipoamide + Succinyl-CoA → S-Succinyldihydrolipoamide + Coenzyme A | cytosol | - | 1182665.3.1391_11.peg or 1182665.3.1392_12.peg or 1182665.3.197_11.peg or 1182665.3.198_12.peg or 1182665.3.199_13.peg or 1182665.3.835_13.peg | -
Fumarase | Fumarate + Water ⇌ L-malate | cytosol | 4.2.1.2 | 1182665.3.2328_36.peg or 1182665.3.2329_34.peg or 1182665.3.286_34.peg or 1182665.3.383_36.peg | -
(S)-Malate:FAD oxidoreductase, irreversible | Flavin adenine dinucleotide oxidized + L-malate → Flavin adenine dinucleotide reduced + Oxaloacetate | cytosol | - | A1SO_RS10210 or WP_000758066.1 | -
Malate Dehydrogenase | L-malate + Nicotinamide adenine dinucleotide ⇌ proton + Nicotinamide adenine dinucleotide - reduced + Oxaloacetate | cytosol | 1.1.1.299, 1.1.1.37 | 1182665.3.203_38.peg or 1182665.3.3941_38.peg or 1182665.3.4155_38.peg | -
ITP oxaloacetate carboxy lyase adding ITP phosphoenolpyruvate forming, irreversible | ITP(3-) + Oxaloacetate → Carbon dioxide + IDP(3-) + Phosphoenolpyruvate | cytosol | - | WP_000050149.1 or A1SO_RS02590 | -
Oxaloacetate synthase, reversible | Citrate + Coenzyme A + proton ⇌ Acetyl-CoA + Water + Oxaloacetate | cytosol | 2.3.3.1, 2.3.3.3, 4.1.3.7 | 1182665.3.1384.peg | -
phosphoenolpyruvate carboxykinase | ATP + Oxaloacetate → ADP + Carbon dioxide + Phosphoenolpyruvate | cytosol | 4.1.1.49 | A1SO_RS04040 | -
malic enzyme (NAD) | L-malate + Nicotinamide adenine dinucleotide → Carbon dioxide + Nicotinamide adenine dinucleotide - reduced + Pyruvate | cytosol | 1.1.1.38 | A1SO_RS13930 or WP_000433462.1 | -
Citrate Lyase | Citrate → Acetate + Oxaloacetate | cytosol | 4.1.3.6 | A1SO_RS18240 or (WP_001557235.1 or A1SO_RS18245) or A1SO_RS18235 | -
succinate dehyrdogenase | Flavin adenine dinucleotide reduced + Ubiquinone-8 ⇌ Flavin adenine dinucleotide oxidized + Ubiquinol-8 | cytosol | 1.3.99.1 | ((A1SO_RS22120 or A1SO_RS17810 or A1SO_RS22380 or WP_000775540.1) and (A1SO_RS22385 or A1SO_RS17805)) or A1SO_RS17820 or A1SO_RS17815 | -

Genes: 1182665.3.1391_11.peg, 1182665.3.1392_12.peg, 1182665.3.197_11.peg, 1182665.3.198_12.peg, 1182665.3.199_13.peg, 1182665.3.835_13.peg, A1SO_RS20405, A1SO_RS14620, A1SO_RS18240, WP_001557235.1, A1SO_RS18245, A1SO_RS18235, 1182665.3.397_26.peg, 1182665.3.398_24.peg, 1182665.3.399_23.peg, 1182665.3.2328_36.peg, 1182665.3.2329_34.peg, 1182665.3.286_34.peg, 1182665.3.383_36.peg, 1182665.3.1833_7.peg, 1182665.3.1898_7.peg, 1182665.3.143_41.peg, A1SO_RS10210, WP_000758066.1, 1182665.3.203_38.peg, 1182665.3.3941_38.peg, 1182665.3.4155_38.peg, A1SO_RS13930, WP_000433462.1, WP_000050149.1, A1SO_RS02590, 1182665.3.1384.peg, A1SO_RS04040, A1SO_RS22120, A1SO_RS17810, A1SO_RS22380, WP_000775540.1, A1SO_RS22385, A1SO_RS17805, A1SO_RS17820, A1SO_RS17815, 1182665.3.1387_29.peg, 1182665.3.1388_33.peg, 1182665.3.1393_21.peg, 1182665.3.1394_20.peg, 1182665.3.200_21.peg, 1182665.3.201_20.peg